Cardiolipin Biosynthesis CL(18:0/22:6(4Z,7Z,10Z,13Z,16Z,19Z)/18:2(9Z,12Z)/20:4(5Z,8Z,11Z,14Z)) (SMP0651574)

Organism: Rattus norvegicus
Category: Metabolite Pathway / Metabolic

Description
Cardiolipin (CL) is an important component of the inner mitochondrial membrane where it constitutes about 20% of the total lipid composition. It is essential for the optimal function of numerous enzymes that are involved in mitochondrial energy metabolism (Wikipedia). Cardiolipin biosynthesis occurs mainly in the mitochondria, but there also exists an alternative synthesis route for CDP-diacylglycerol that takes place in the endoplasmic reticulum. This second route may supplement this pathway. All membrane-localized enzymes are coloured dark green in the image. First, dihydroxyacetone phosphate (or glycerone phosphate) from glycolysis is used by the cytosolic enzyme glycerol-3-phosphate dehydrogenase [NAD(+)] to synthesize sn-glycerol 3-phosphate. Second, the mitochondrial outer membrane enzyme glycerol-3-phosphate acyltransferase esterifies an acyl-group to the sn-1 position of sn-glycerol 3-phosphate to form 1-acyl-sn-glycerol 3-phosphate (lysophosphatidic acid or LPA). Third, the enzyme 1-acyl-sn-glycerol-3-phosphate acyltransferase converts LPA into phosphatidic acid (PA or 1,2-diacyl-sn-glycerol 3-phosphate) by esterifying an acyl-group to the sn-2 position of the glycerol backbone. PA is then transferred to the inner mitochondrial membrane to continue cardiolipin synthesis. Fourth, magnesium-dependent phosphatidate cytidylyltransferase catalyzes the conversion of PA into CDP-diacylglycerol. Fifth, CDP-diacylglycerol--glycerol-3-phosphate 3-phosphatidyltransferase synthesizes phosphatidylglycerophosphate (PGP). Sixth, phosphatidylglycerophosphatase and protein-tyrosine phosphatase dephosphorylates PGP to form phosphatidylglycerol (PG). Last, cardiolipin synthase catalyzes the synthesis of cardiolipin by transferring a phosphatidyl group from a second CDP-diacylglycerol to PG. It requires a divalent metal cation cofactor.

References
PMID 15057822, PMID 22673903, PMID 15489334, PMID 15632090